One subsystem of Roseobacter-litoralis-strain-B14 (27410/27410-2020-group-project-group11_-roseobacter), a genome-scale metabolic model of Roseobacter litoralis: 15 reactions and 3 genes.
The model file names no subsystems; reactions are grouped by the subsystem or pathway that their identifiers have in BiGG, VMH, KEGG or MetaCyc, so a group may be only a fragment of its pathway.

- H2O + Phosphatidylethanolamine (dihexadecanoyl, n-C16:0) → 2-Acyl-sn-glycero-3-phosphoethanolamine (n-C16:0) + H+ + Hexadecanoate (n-C16:0) in the cytosol. PLIPA1E160 (EC 3.1.1.32), no gene assigned.
- ATP + 8 CoA + 7 FAD + 7 H2O + Hexadecanoate (n-C16:0) + 7 NAD+ → 8 Acetyl-CoA + AMP + 7 FADH2 + 7 H+ + 7 NADH + Diphosphate in the cytosol. Fatty acid oxidation (n-C16:0), encoded by WP_187429463.1 and WP_187429465.1.
- Acetyl-CoA + 8 H+ + 3 Malonyl-CoA + 6 NADPH → 3 CO2 + 4 CoA + 2 H2O + 6 NADP+ + Octanoate (n-C8:0) in the cytosol. Fatty acid synthase  n C80   lumped reaction (EC 2.3.1.85), encoded by WP_187429538.1.
- 3 H+ + Malonyl-CoA + 2 NADPH + Octanoate (n-C8:0) → CO2 + CoA + Decanoate (n-C10:0) + H2O + 2 NADP+ in the cytosol. Fatty acid synthase  n C100 (EC 2.3.1.85), encoded by WP_187429538.1.
- Decanoate (n-C10:0) + 3 H+ + Malonyl-CoA + 2 NADPH → CO2 + CoA + Dodecanoate (n-C12:0) + H2O + 2 NADP+ in the cytosol. Fatty acid synthase  n C120 (EC 2.3.1.85), encoded by WP_187429538.1.
- Dodecanoate (n-C12:0) + 3 H+ + Malonyl-CoA + 2 NADPH → CO2 + CoA + H2O + 2 NADP+ + Tetradecanoate (n-C14:0) in the cytosol. Fatty acid synthase  n C140 (EC 2.3.1.85), encoded by WP_187429538.1.
- ATP + 7 CoA + 6 FAD + 6 H2O + 6 NAD+ + Tetradecanoate (n-C14:0) → 7 Acetyl-CoA + AMP + 6 FADH2 + 6 H+ + 6 NADH + Diphosphate in the cytosol. Fatty acid oxidation (tetradecanoate), encoded by WP_187429463.1 and WP_187429465.1.
- 3 H+ + Malonyl-CoA + 2 NADPH + Tetradecanoate (n-C14:0) → CO2 + CoA + H2O + Hexadecanoate (n-C16:0) + 2 NADP+ in the cytosol. Fatty acid synthase  n C160 (EC 2.3.1.85), encoded by WP_187429538.1.
- 3 H+ + Hexadecanoate (n-C16:0) + Malonyl-CoA + 2 NADPH → CO2 + CoA + H2O + 2 NADP+ + Octadecanoate (n-C18:0) in the cytosol. Fatty acid synthase  n C180 (EC 2.3.1.85), encoded by WP_187429538.1.
- ATP + 9 CoA + 8 FAD + 8 H2O + 8 NAD+ + Octadecanoate (n-C18:0) → 9 Acetyl-CoA + AMP + 8 FADH2 + 8 H+ + 8 NADH + Diphosphate in the cytosol. Fatty acid oxidation (octadecanoate), encoded by WP_187429463.1 and WP_187429465.1.
- 3 H+ + Malonyl-CoA + 2 NADPH + Octadecanoate (n-C18:0) → CO2 + CoA + H2O + 2 NADP+ + Arachidic acid in the cytosol. FAS200, encoded by WP_187429538.1.
- 4 H+ + Hexadecanoate (n-C16:0) + Malonyl-CoA + 3 NADPH + O2 → CO2 + CoA + 3 H2O + 3 NADP+ + Octadecenoate (n-C18:1) in the cytosol. Fatty acid synthase  n C181, encoded by WP_187429538.1.
- ATP + 9 CoA + 7 FAD + 8 H2O + 8 NAD+ + Octadecenoate (n-C18:1) → 9 Acetyl-CoA + AMP + 7 FADH2 + 8 H+ + 8 NADH + Diphosphate in the cytosol. FAO10, encoded by WP_187429463.1 and WP_187429465.1.
- 4 H+ + Malonyl-CoA + 3 NADPH + O2 + Tetradecanoate (n-C14:0) → CO2 + CoA + 3 H2O + Hexadecenoate (n-C16:1) + 3 NADP+ in the cytosol. Fatty acid synthase  n C161, encoded by WP_187429538.1.
- ATP + 8 CoA + 6 FAD + 7 H2O + Hexadecenoate (n-C16:1) + 7 NAD+ → 8 Acetyl-CoA + AMP + 6 FADH2 + 7 H+ + 7 NADH + Diphosphate in the cytosol. FAO11, encoded by WP_187429463.1 and WP_187429465.1.

Genes: WP_187429463.1, WP_187429465.1, WP_187429538.1

Subsystem: Fatty Acid Metabolism